One subsystem of Lactobacillus parabuchneri strain DSM 15352 (Tjmoutinho/Lactobacillus), a genome-scale metabolic model of Lentilactobacillus parabuchneri: 19 reactions and 5 genes.
The model file names no subsystems; reactions are grouped by the subsystem or pathway that their identifiers have in BiGG, VMH, KEGG or MetaCyc, so a group may be only a fragment of its pathway.

1. precorrin-8X methylmutase, EC 5.4.1.2, 5.4.99.60
   2 H+ + Cobalt-precorrin 8 <=> Cobyrinate  (cytosol)
   Genes: 152331_._3_._peg_._1491

2. cobyrinate:L-glutamine amido-ligase (ADP-forming), EC 6.3.5.11
   2 H2O + 2 ATP + 2 L-Glutamine + Cobyrinate <=> 2 ADP + 2 Phosphate + 2 L-Glutamate + 2 H+ + Cob(II)yrinate diamide  (cytosol)
   Genes: 152331_._3_._peg_._944

3. L-Glutamate:tRNA(Glu) ligase (AMP-forming), EC 6.1.1.17, 6.1.1.24
   ATP + L-Glutamate + tRNA-Glu => PPi + AMP + H+ + L-Glutamyl-tRNA-Glu  (cytosol)
   Genes: 152331_._3_._peg_._250

4. Precorrin 8X 11,12-methylmutase, EC 5.4.1.2, 5.4.99.61
   3 H+ + Precorrin 8 <=> Hydrogenobyrinate  (cytosol)
   Genes: 152331_._3_._peg_._1491

5. Nicotinate-nucleotide:dimethylbenzimidazole phospho-D-ribosyltransferase, EC 2.4.2.21
   Nicotinate ribonucleotide + Dimethylbenzimidazole => H+ + Niacin + alpha-Ribazole 5'-phosphate  (cytosol)

6. alpha-ribazole 5-phosphate phosphatase, EC 3.1.3.73
   H2O + alpha-Ribazole 5'-phosphate => Phosphate + alpha-Ribazole  (cytosol)

7. Adenosylcobalamin 5'-phosphate synthase, EC 2.7.8.26
   alpha-Ribazole + Adenosylcobinamide-GDP => H+ + GMP + Calomide  (cytosol)

8. ATP:cobinamide Cobeta-adenosyltransferase, EC 2.5.1.17
   ATP + H+ + Cobinamide => Triphosphate + Adenosyl cobinamide  (cytosol)

9. Adenosyl cobinamide kinase, EC 2.7.1.156
   ATP + Adenosyl cobinamide <=> ADP + H+ + Adenosyl cobinamide phosphate  (cytosol)
   Genes: 152331_._3_._peg_._2424

10. rxn04413, EC 2.7.1.156
   GTP + Adenosyl cobinamide <=> GDP + H+ + Adenosyl cobinamide phosphate  (cytosol)
   Genes: 152331_._3_._peg_._2424

11. Adenosyl cobinamide phosphate guanyltransferase, EC 2.7.7.62
   GTP + Adenosyl cobinamide phosphate => PPi + H+ + Adenosylcobinamide-GDP  (cytosol)

12. Fe(II):oxygen oxidoreductase, EC 1.16.3.1
   2 H2O + 4 fe3 => O2 + 4 H+ + 4 Fe2+  (cytosol)

13. protoheme ferro-lyase (protoporphyrin-forming), EC 4.99.1.1
   Protoporphyrin + Fe2+ <=> Heme + 2 H+  (cytosol)
   Genes: 152331_._3_._peg_._1273

14. S-Adenosyl-L-methionine:uroporphyrin-III C-methyltransferase, EC 4.99.1.4
   Sirohydrochlorin + Fe2+ => 2 H+ + Siroheme  (cytosol)

15. Protoporphyrinogen-IX:oxygen oxidoreductase, EC 1.3.3.4
   6 H2O + 2 Protoporphyrin => 3 O2 + 2 ProtoporphyrinogenIX  (cytosol)

16. Coproporphyrinogen:oxygen oxidoreductase(decarboxylating), EC 1.3.3.3
   2 H2O + 2 CO2 + ProtoporphyrinogenIX => O2 + 2 H+ + CoproporphyrinogenIII  (cytosol)

17. Uroporphyrinogen-III carboxy-lyase, EC 4.1.1.37
   4 CO2 + CoproporphyrinogenIII => 4 H+ + UroporphyrinogenIII  (cytosol)

18. S-Adenosyl-L-methionine:uroporphyrin-III C-methyltransferase, EC 2.1.1.107
   2 S-Adenosyl-L-methionine + UroporphyrinogenIII => 2 S-Adenosyl-homocysteine + H+ + Precorrin 2  (cytosol)

19. S-Adenosyl-L-methionine:uroporphyrin-III C-methyltransferase, EC 1.3.1.76
   NAD + Precorrin 2 => NADH + 2 H+ + Sirohydrochlorin  (cytosol)

Subsystem: Porphyrin and chlorophyll metabolism